One subsystem of 2676754.3 (emmamglass/Gardnerella_Pangenome), a genome-scale metabolic model of Bifidobacteriaceae bacterium NR002: 14 reactions and 14 genes.
The model file names no subsystems; reactions are grouped by the subsystem or pathway that their identifiers have in BiGG, VMH, KEGG or MetaCyc, so a group may be only a fragment of its pathway.
Gene identifiers with a prefix, such as sip:N597_05035, appear to be sequence matches in KEGG and can belong to other species.

1. rxn07588, EC 2.1.1.-, 2.1.1.132
   S-Adenosyl-L-methionine + Cobalt-precorrin 6B <=> Cobalt-precorrin 7 + S-Adenosyl-homocysteine + H+  (cytosol)
   Genes: sip:N597_05035

2. S-Adenosyl-L-Methionine:Cobalt-Precorrin-5B (C1)-Methyltransferase, EC 2.1.1.195
   Cobalt-precorrin 5B + S-Adenosyl-L-methionine <=> Cobalt-precorrin 6 + S-Adenosyl-homocysteine + H+  (cytosol)
   Genes: fpra:CG447_11805 or pth:PTH_0951

3. S-adenosyl-L-methionine:precorrin-4 C11 methyltransferase, EC 2.1.1.133
   Precorrin 4 + S-Adenosyl-L-methionine <=> Precorrin 5 + S-Adenosyl-homocysteine + H+  (cytosol)
   Genes: metz:METMT2_0447

4. Precorrin-4 C11-Methyltransferase, EC 2.1.1.133
   Cobalt-precorrin 4 + S-Adenosyl-L-methionine <=> Cobalt-precorrin 5 + S-Adenosyl-homocysteine  (cytosol)
   Genes: metz:METMT2_0447

5. alpha-ribazole 5-phosphate phosphatase, EC 3.1.3.73
   alpha-Ribazole 5'-phosphate + H2O => alpha-Ribazole + Phosphate  (cytosol)
   Genes: cjk:jk0669

6. Anaerobic Cobalt Chelatase, EC 4.99.1.3
   Co2+ + Sirohydrochlorin <=> Cobalt-precorrin 2 + 2 H+  (cytosol)
   Genes: kal:KALB_1452

7. rxn11665
   Mg-Protoporphyrin IX 13-monomethyl ester + H2O + A <=> 13(1)-Hydroxy-Mg-protoporphyrin IX 13-monomethyl ester + AH2  (cytosol)
   Genes: cyj:Cyan7822_3999

8. rxn11666
   13(1)-Hydroxy-Mg-protoporphyrin IX 13-monomethyl ester + A <=> 13(1)-Oxo-Mg-protoporphyrin IX 13-monomethyl ester + AH2  (cytosol)
   Genes: cyj:Cyan7822_3999

9. rxn11667
   13(1)-Oxo-Mg-protoporphyrin IX 13-monomethyl ester + A <=> Divinylprotochlorophyllide + AH2  (cytosol)
   Genes: cyj:Cyan7822_3999

10. Magnesium-protoporphyrin IX chelatase, EC 6.6.1.1
   Mg + Protoporphyrin + H2O + ATP <=> Mg-protoporphyrin IX + ADP + Phosphate + 3 H+  (cytosol)
   Genes: ssan:NX02_18490 or mka:MK0192

11. Coproporphyrinogen-Iii:S-Adenosyl-L-Methionine Oxidoreductase(Decarboxylating), EC 1.3.98.3, 1.3.99.22
   CoproporphyrinogenIII + 2 S-Adenosyl-L-methionine <=> ProtoporphyrinogenIX + 2 5'-Deoxyadenosine + 2 CO2 + 2 L-Methionine  (cytosol)
   Genes: dfo:Dform_00671

12. (S)-4-Amino-5-oxopentanoate 4,5-aminomutase, EC 5.4.3.8
   L-Glutamate1-semialdehyde <=> 5-Aminolevulinate  (cytosol)
   Genes: ckp:ckrop_1905

13. adenosylcobyric acid synthase (glutamine-hydrolysing), EC 6.3.5.10
   Adenosyl cobyrinate diamide + 4 H2O + 4 ATP + 4 L-Glutamine <=> Adenosylcobyric acid + 4 ADP + 4 Phosphate + 4 L-Glutamate + 4 H+  (cytosol)
   Genes: dor:Desor_2793

14. Glutamate--Trna Ligase, EC 6.1.1.17, 6.1.1.24
   tRNA-Glu + ATP + L-Glutamate <=> L-Glutamyl-tRNA-Glu + PPi + AMP + H+  (cytosol)
   Genes: gvh:HMPREF9231_0209 or bast:BAST_1520

Subsystem: Porphyrin and chlorophyll metabolism